One subsystem of Path2Models BMID000000141874, a genome-scale metabolic model of Sphaerobacter thermophilus (strain DSM 20745 / S 6022): 16 reactions and 30 genes.
The model assigns no subsystems; reactions are grouped by the KEGG pathway of their KEGG reaction, so a group may be only a fragment of its pathway. Arrows are two-way because the pipeline did not curate directions.

reaction | equation | compartment | EC | gene rule | PMID
ATP:L-aspartate 4-phosphotransferase | ATP + L-aspartate(1-) <=> 4-phosphonato-L-aspartic acid(2-) + ADP | intracellular | 2.7.2.4 | Sthe_2674 or MetaCyc_GHJN_2729_MONOMER | -
L-Aspartate-4-semialdehyde:NADP+ oxidoreductase (phosphorylating) | H(+) + 4-phosphonato-L-aspartic acid(2-) + NADPH <=> L-aspartate 4-semialdehyde + NADP(+) + phosphate | intracellular | 1.2.1.11 | Sthe_1549 or MetaCyc_GHJN_1589_MONOMER | -
L-Homoserine:NAD+ oxidoreductase | H(+) + NADH(2-) + L-aspartate 4-semialdehyde <=> L-homoserine zwitterion + NAD(+) | intracellular | 1.1.1.3 | Sthe_1548 | -
L-homoserine:NADP+ oxidoreductase | H(+) + L-aspartate 4-semialdehyde + NADPH <=> L-homoserine zwitterion + NADP(+) | intracellular | 1.1.1.3 | Sthe_1548 or MetaCyc_GHJN_1588_MONOMER | -
LysW-gamma-L-alpha-aminoadipate 6-semialdehyde:NADP+ 6-oxidoreductase (phosphorylating) | H(+) + LysW-gamma-L-alpha-aminoadipyl 6-phosphate + NADPH <=> 2 H(+) + LysW-gamma-L-alpha-aminoadipate 6-semialdehyde + NADP(+) + phosphate | intracellular | 1.2.1.- | Sthe_0216 | -
LysW-gamma-L-lysine:2-oxoglutarate 6-aminotransferase | H(+) + LysW-gamma-L-lysine + 2-oxoglutarate <=> LysW-gamma-L-alpha-aminoadipate 6-semialdehyde + L-glutamate | intracellular | 2.6.1.- | Sthe_0219 | -
L-aspartate-4-semialdehyde hydro-lyase [adding pyruvate and cyclizing; (2S,4S)-4-hydroxy-2,3,4,5-tetrahydrodipicolinate-forming] | pyruvate + L-aspartate 4-semialdehyde <=> H(+) + H2O + (4S)-4-hydroxy-2,3,4,5-tetrahydro-(2S)-dipicolinate | intracellular | 4.3.3.-, 4.3.3.7 | Sthe_0087 or Sthe_2802 or Sthe_3503 or MetaCyc_GHJN_3564_MONOMER or MetaCyc_GHJN_87_MONOMER or MetaCyc_GHJN_489_MONOMER | -
LysW-gamma-L-lysine carboxypeptidase | H(+) + LysW-gamma-L-lysine + H2O <=> alpha-Aminoadipate carrier protein LysW + L-lysinium(1+) | intracellular | - | Sthe_0214 | -
LysW:L-2-aminoadipate ligase (ADP-forming) | alpha-Aminoadipate carrier protein LysW + L-2-aminoadipate + ATP <=> LysW-gamma-L-alpha-aminoadipate + ADP + phosphate | intracellular | 6.3.2.- | Sthe_0215 or Sthe_2943 | -
ATP:LysW-gamma-L-alpha-aminoadipate 6-phosphotransferase | H(+) + LysW-gamma-L-alpha-aminoadipate + ATP <=> LysW-gamma-L-alpha-aminoadipyl 6-phosphate + ADP | intracellular | 2.7.2.- | Sthe_0218 | -
meso-2,6-diaminoheptanedioate carboxy-lyase (L-lysine-forming) | H(+) + meso-2,6-diaminopimelic acid dizwitterion <=> CO(2) + L-lysinium(1+) | intracellular | 4.1.1.20 | Sthe_0728 or Sthe_2542 or MetaCyc_GHJN_2597_MONOMER or MetaCyc_GHJN_738_MONOMER | -
UDP-N-acetylmuramoyl-L-alanyl-D-glutamyl-meso-2,6-diaminoheptanedioate:D-alanyl-D-alanine ligase(ADP-forming) | H(+) + UDP-N-acetylmuramoyl-L-alanyl-D-glutamyl-6-carboxy-L-lysyl-D-alanyl-D-alanine + ADP + phosphate <=> UDP-N-acetylmuramoyl-L-alanyl-D-gamma-glutamyl-meso-2,6-diaminoheptanedioate(4-) + ATP + D-alanyl-D-alanine | intracellular | 6.3.2.10, 6.3.2.15 | Sthe_1995 or MetaCyc_GHJN_2050_MONOMER | -
UDP-N-acetylmuramoyl-L-alanyl-D-glutamate:(L)-meso-2,6-diaminoheptanedioate gamma-ligase (ADP-forming) | H(+) + UDP-N-acetylmuramoyl-L-alanyl-D-gamma-glutamyl-meso-2,6-diaminoheptanedioate(4-) + ADP + phosphate <=> ATP + meso-2,6-diaminopimelic acid dizwitterion + UDP-N-acetylmuramoyl-L-alanyl-D-glutamate(4-) | intracellular | 6.3.2.13 | Sthe_1224 or MetaCyc_GHJN_1251_MONOMER | -
LL-2,6-Diaminoheptanedioate 2-epimerase | (2S,6S)-2,6-diaminopimelic acid dizwitterion <=> meso-2,6-diaminopimelic acid dizwitterion | intracellular | 5.1.1.7 | Sthe_2931 or MetaCyc_GHJN_2992_MONOMER | -
Homoisocitrate hydro-lyase | H2O + but-1-ene-1,2,4-tricarboxylate <=> (1R,2S)-homoisocitrate | intracellular | 4.2.1.114, 4.2.1.36 | Sthe_0764 | -
2-Hydroxybutane-1,2,4-tricarboxylate hydro-lyase | H2O + but-1-ene-1,2,4-tricarboxylate <=> (2R)-homocitrate | intracellular | 4.2.1.114, 4.2.1.36, 4.2.1.79 | Sthe_0764 or Sthe_2772 | -

Subsystem: Lysine biosynthesis